# Pantothenate and CoA biosynthesis - Stutzerimonas stutzeri 28a24
KEGG pathway pstt00770
Organism: Stutzerimonas stutzeri 28a24 (Prokaryotes > Bacteria > other Gammaproteobacteria > Stutzerimonas)
Genes are placed on KEGG's reference pathway by orthology. The organism may not use every step.
Class: Metabolism > Metabolism of cofactors and vitamins

[Pantothenate biosynthesis, valine/L-aspartate => pantothenate (module M00119, complete in this genome)]
Step 1: L-Valine <=> 3-Methyl-2-oxobutanoic acid. L-Valine + 2-Oxoglutarate <=> 3-Methyl-2-oxobutanoic acid + L-Glutamate (R01214, EC 2.6.1.42). Catalysed by branched-chain amino acid aminotransferase: CH92_19095.
Step 2: 3-Methyl-2-oxobutanoic acid => 2-Dehydropantoate. 5,10-Methylenetetrahydrofolate + 3-Methyl-2-oxobutanoic acid + H2O <=> Tetrahydrofolate + 2-Dehydropantoate (R01226, EC 2.1.2.11). Catalysed by 3-methyl-2-oxobutanoate hydroxymethyltransferase: panB (CH92_04755).
Step 3: 2-Dehydropantoate <=> (R)-Pantoate. (R)-Pantoate + NADP+ <=> 2-Dehydropantoate + NADPH + H+ (R02472, EC 1.1.1.169). Catalysed by 2-dehydropantoate 2-reductase: CH92_16305, CH92_09030.
Step 4: New starting compound: L-Aspartate => beta-Alanine. L-Aspartate <=> beta-Alanine + CO2 (R00489, EC 4.1.1.11). Catalysed by aspartate 1-decarboxylase: CH92_04745.
Step 5: (R)-Pantoate + beta-Alanine => Pantothenate. ATP + (R)-Pantoate + beta-Alanine <=> AMP + Diphosphate + Pantothenate (R02473, EC 6.3.2.1). Catalysed by pantoate--beta-alanine ligase: CH92_04750.

[Coenzyme A biosynthesis, pantothenate => CoA (module M00120, complete in this genome)]
Step 1: Pantothenate => D-4'-Phosphopantothenate. ATP + Pantothenate <=> ADP + D-4'-Phosphopantothenate (R03018, EC 2.7.1.33). Catalysed by type III pantothenate kinase: CH92_03170.
Step 2: D-4'-Phosphopantothenate => (R)-4'-Phosphopantothenoyl-L-cysteine. CTP + D-4'-Phosphopantothenate + L-Cysteine <=> CMP + Diphosphate + (R)-4'-Phosphopantothenoyl-L-cysteine (R04231, EC 6.3.2.5). Catalysed by phosphopantothenoylcysteine decarboxylase / phosphopantothenate---cysteine ligase: CH92_02065.
Step 3: (R)-4'-Phosphopantothenoyl-L-cysteine => Pantetheine 4'-phosphate. (R)-4'-Phosphopantothenoyl-L-cysteine <=> Pantetheine 4'-phosphate + CO2 (R03269, EC 4.1.1.36). Catalysed by phosphopantothenoylcysteine decarboxylase / phosphopantothenate---cysteine ligase: CH92_02065.
Step 4: Pantetheine 4'-phosphate <=> Dephospho-CoA. ATP + Pantetheine 4'-phosphate <=> Diphosphate + Dephospho-CoA (R03035, EC 2.7.7.3). Catalysed by pantetheine-phosphate adenylyltransferase: CH92_19930.
Step 5: Dephospho-CoA => CoA. ATP + Dephospho-CoA <=> ADP + CoA (R00130, EC 2.7.1.24). Catalysed by dephospho-CoA kinase: CH92_17005.

[Further reactions]
  Pantetheine 4'-phosphate <=> Dephospho-CoA. Dephospho-CoA + H2O <=> Pantetheine 4'-phosphate + AMP (R03036, EC 3.6.1.9). Catalysed by nucleoside triphosphate diphosphatase: CH92_14540.
  Acyl-carrier protein => Pantetheine 4'-phosphate + Apo-[acyl-carrier protein]. Acyl-carrier protein + H2O <=> Pantetheine 4'-phosphate + Apo-[acyl-carrier protein] (R01623, EC 3.1.4.14). Catalysed by acyl carrier protein phosphodiesterase: CH92_05035.
  Pyruvate => (S)-2-Acetolactate. (S)-2-Acetolactate + CO2 <=> 2 Pyruvate (R00226, EC 2.2.1.6). Catalysed by acetolactate synthase I/II/III large subunit: CH92_04425, CH92_16685, CH92_08315; acetolactate synthase I/III small subunit: ilvH (CH92_16680).
  (S)-2-Acetolactate => (R)-2,3-Dihydroxy-3-methylbutanoate. (R)-2,3-Dihydroxy-3-methylbutanoate + NADP+ <=> (S)-2-Acetolactate + NADPH + H+ (R04439, EC 1.1.1.86). Catalysed by ketol-acid reductoisomerase: CH92_16675.
  (R)-2,3-Dihydroxy-3-methylbutanoate => 3-Methyl-2-oxobutanoic acid. (R)-2,3-Dihydroxy-3-methylbutanoate <=> 3-Methyl-2-oxobutanoic acid + H2O (R04441, EC 4.2.1.9). Catalysed by dihydroxy-acid dehydratase: CH92_19990.
  5,6-Dihydrouracil => 3-Ureidopropionate. 5,6-Dihydrouracil + H2O <=> 3-Ureidopropionate (R02269, EC 3.5.2.2). Catalysed by dihydropyrimidinase: CH92_09505.
  Pantetheine => Pantetheine 4'-phosphate. ATP + Pantetheine <=> ADP + Pantetheine 4'-phosphate (R02971, EC 2.7.1.33). Catalysed by type III pantothenate kinase: CH92_03170.
  N-((R)-Pantothenoyl)-L-cysteine => (R)-4'-Phosphopantothenoyl-L-cysteine. ATP + N-((R)-Pantothenoyl)-L-cysteine <=> ADP + (R)-4'-Phosphopantothenoyl-L-cysteine (R04391, EC 2.7.1.33). Catalysed by type III pantothenate kinase: CH92_03170.

[Compounds on the reference map, across all species]
CoA; Pyruvate; L-Aspartate; Adenosine 3',5'-bisphosphate; L-Cysteine; beta-Alanine; Uracil; 3-Methyl-2-oxobutanoic acid; L-Valine; Acyl-carrier protein; 5,6-Dihydrouracil; (R)-Pantoate; Spermine; Pantetheine; Pantothenate; Dephospho-CoA; 2-Dehydropantoate; (R)-4-Dehydropantoate; (R)-3,3-Dimethylmalate; Pantetheine 4'-phosphate; 3-Ureidopropionate; D-4'-Phosphopantothenate; Apo-[acyl-carrier protein]; N-((R)-Pantothenoyl)-L-cysteine; (R)-2,3-Dihydroxy-3-methylbutanoate; (R)-4'-Phosphopantothenoyl-L-cysteine; 3-Aminopropanal; Pantothenol; (S)-2-Acetolactate; (R)-4-Phosphopantoate

[Modules complete in this genome]
  Valine/isoleucine biosynthesis, pyruvate => valine / 2-oxobutanoate => isoleucine (M00019)
  Pantothenate biosynthesis, valine/L-aspartate => pantothenate (M00119)
  Coenzyme A biosynthesis, pantothenate => CoA (M00120)

[Related pathways]
  Glycolysis / Gluconeogenesis; Pyrimidine metabolism; Alanine, aspartate and glutamate metabolism; Cysteine and methionine metabolism; Arginine and proline metabolism; beta-Alanine metabolism; Propanoate metabolism
